SRR9220158.asm1 (Gibbons-Lab/2021_microbiome_course_data), a genome-scale metabolic model of an organism or community that the file does not name: subsystems with one or two reactions
The model file names no subsystems; reactions are grouped by the subsystem or pathway that their identifiers have in BiGG, VMH, KEGG or MetaCyc, so a group may be only a fragment of its pathway.

Alternate Carbon
- H+ + L-Lactaldehyde + NADPH ⇌ 1,3-Propanediol + NADP+ in the cytosol. 1,3-propanediol dehydrogenase, encoded by k141_137_6.
- D-Mannose ⇌ D-Glucose in the cytosol. Manose epimerase, encoded by k141_71_9.

Pantothenate and CoA biosynthesis
- 2-Dehydropantoate ⇌ 3-Methyl-2-oxobutanoate + Formaldehyde in the cytosol. 2-dehydropantoate formaldehyde-lyase (3-methyl-2-oxobutanoate-forming) (EC 2.1.2.11, 4.1.2.12), encoded by k141_78_66.
- Beta-Alanine + ATP + (R)-Pantoate → AMP + H+ + (R)-Pantothenate + Diphosphate in the cytosol. Pantoate---beta-alanine ligase (EC 6.3.2.1), encoded by k141_78_67.

Ubiquinone and other terpenoid-quinone biosynthesis
- 2-Oxoglutarate + H+ + Isochorismate ⇌ 2-Succinyl-6-hydroxy-2,4-cyclohexadiene-1-carboxylate + CO2 + Pyruvate in the cytosol. 2 succinyl 6 hydroxy 2 4 cyclohexadiene 1 carboxylate synthase (EC 2.2.1.9, 2.5.1.64, 4.1.1.71, 4.1.3.-, 4.2.99.20), encoded by k141_147_152.
- All-trans-Heptaprenyl diphosphate + Isopentenyl diphosphate → All-trans-Octaprenyl diphosphate + Diphosphate in the cytosol. R05611, encoded by k141_137_170.

Alanine, aspartate and glutamate metabolism
- 2-Oxoglutarate + Beta-Alanine ⇌ L-Glutamate + Malonate semialdehyde in the cytosol. 3-Aminopropanoate 2-oxoglutarate aminotransferase, encoded by k141_114_337 or k141_196_96.

Aromatic Compounds Degradation, B Ketoadipate pathway
- 3-Oxoadipate + Succinyl-CoA → 3-Oxoadipyl-CoA + Succinate in the cytosol. 3-oxoadipate CoA-transferase (EC 2.8.3.6), encoded by k141_144_29 and k141_144_30.

Benzoate degradation
- CoA + 3-Oxoadipyl-CoA → Acetyl-CoA + Succinyl-CoA in the cytosol. 3-oxoadipyl-CoA thiolase (EC 2.3.1.16, 2.3.1.174), encoded by k141_114_156 or k141_123_6.

Urea cycle and metabolism of amino groups
- 4-Aminobutanal + H2O + NADP+ ⇌ 4-Aminobutanoate + 2 H+ + NADPH in the cytosol. 4-Aminobutyraldehyde:NAD+ oxidoreductase (EC 1.2.1.3), encoded by k141_159_44 or k141_208_135.

Cofactor and Prosthetic Group Biosynthesis, Thiamine Metabolism
- 4-Hydroxy-benzyl alcohol + NAD+ ⇌ 4-Hydroxybenzaldehyde + H+ + NADH in the cytosol. 4 hydroxy benzyl alcohol dehydrogenase, no gene assigned.

PHB byosynthesis
- Acetoacetyl-CoA + H+ + NADPH ⇌ (R)-3-Hydroxybutyryl-CoA + NADP+ in the cytosol. Acetoacetyl CoA reductase (EC 1.1.1.36), encoded by k141_101_26.

Aminosugars metabolism
- N-Acetyl-D-glucosamine 6-phosphate ⇌ N-Acetyl-D-glucosamine 1-phosphate in the cytosol. Phosphoacetylglucosamine mutase (EC 5.4.2.3), encoded by k141_137_159.

Amino acid metabolism: Valine, Leucine and Isoleucine biosynthesis
- 2-(alpha-Hydroxyethyl)thiamine diphosphate + Pyruvate → (S)-2-Acetolactate + Thiamine diphosphate in the cytosol. Acetolactate synthase (step 2), encoded by k141_78_120 or k141_78_121 or k141_78_87.

Alternate Carbon, Butanediol Metabolism
- R Acetoin + CoA + NAD+ → Acetaldehyde + Acetyl-CoA + H+ + NADH in the cytosol. Acetoin dehydrogenase, encoded by k141_65_115 or k141_78_85.

Vitamins & Cofactor Biosynthesis
- Adenosyl cobinamide + H2O ⇌ Adenosyl-cobyric acid + 1-Aminopropan-2-ol in the cytosol. MNXR85327 (EC 3.5.1.90), no gene assigned.

Thiamine metabolism
- 5-amino-1-(5-phospho-D-ribosyl)imidazole + 2 H+ → 4-Amino-5-hydroxymethyl-2-methylpyrimidine + Glycolaldehyde + Phosphate in the cytosol. 4 amino 5 hydroxymethyl 2 methylpyrimidine synthetase, encoded by k141_37_13.
- L-Cysteine + 1-deoxy-D-xylulose + Oxidized ferredoxin + L-Tyrosine → 4-Hydroxy-benzyl alcohol + 4-Methyl-5-(2-hydroxyethyl)-thiazole + CO2 + Reduced ferredoxin + H2O + 2 H+ + Ammonium + Pyruvate in the cytosol. Thiazole synthesis from xylulose, encoded by k141_37_17.

Coenzymes and prosthetic groups
- 5-amino-1-(5-phospho-D-ribosyl)imidazole + H2O → 4-Amino-5-hydroxymethyl-2-methylpyrimidine + Glycolaldehyde + 0.5 O2 + Phosphate in the cytosol. 4 amino 5 hydroxymethyl 2 methylpyrimidine synthetase, encoded by k141_37_13.
- Dethiobiotin + 2 Sulfur → Biotin + Hydrogen sulfide in the cytosol. Biotin synthase (EC 2.8.1.6), encoded by k141_65_31.

IMP Biosynthesis
- 5-amino-1-(5-phospho-D-ribosyl)imidazole + CO2 ⇌ 5-amino-1-(5-phospho-D-ribosyl)imidazole-4-carboxylate + H+ in the cytosol. Phosphoribosylaminoimidazole carboxylase (EC 4.1.1.21), encoded by k141_97_12 or (k141_97_11 and k141_97_12).

Stickland Reaction
- (S)-3-Methyl-2-oxopentanoate + L-Glutamate ⇌ 2-Oxoglutarate + L-Isoleucine in the cytosol. Branched-chain-amino-acid transaminase, encoded by k141_123_74.
- 2-Oxoglutarate + D-Alanine ⇌ D-Glutamate + Pyruvate in the cytosol. D-alanine transaminase (EC 2.6.1.21), encoded by k141_123_74 or k141_147_71.

Ubiquinone Biosynthesis
- 2-Demethylmenaquinone 8 + S-Adenosyl-L-methionine + H+ → S-Adenosyl-L-homocysteine + Menaquinol 8 in the cytosol. S-adenosylmethione:2-demthylmenaquinone methyltransferase (menaquinone 8), encoded by k141_123_16.

beta-Alanine metabolism
- L-Carnosine + H2O → Beta-Alanine + L-Histidine in the cytosol. Nalpha-(beta-alanyl)-L-histidine hydrolase IR, encoded by k141_53_73.
- Beta-Alanine + Pyruvate ⇌ L-Alanine + Malonate semialdehyde in the cytosol. B alanine pyruvate aminotransferase (EC 2.6.1.18), encoded by k141_65_32.

Cofactor and Prosthetic Group Biosynthesis, Pantothenate and CoA Biosynthesis
- ATP + H+ + Pantetheine 4'-phosphate → Dephospho-CoA + Diphosphate in the cytosol. ATP:pantetheine-4'-phosphate adenylyltransferase (EC 2.7.7.3), encoded by k141_120_23.

Urea cycle/amino group metabolism
- L-Arginine + H2O → Ornithine + Urea in the cytosol. Arginase (EC 3.5.3.1), encoded by k141_114_40.

ARG transport
- L-Arginine [extracellular space] + Ornithine [cytosol] ⇌ L-Arginine [cytosol] + Ornithine [extracellular space]. Arginine/ornithine antiporter, encoded by k141_17_7.

Alternate Carbon and Nitrogen source, Ectoine Metabolism
- L-2,4-Diaminobutanoate + 2-Oxoglutarate + H+ ⇌ L-Aspartate 4-semialdehyde + L-Glutamate in the cytosol. DABA aminotransferase, encoded by k141_196_96.
- L-Aspartate 4-semialdehyde + H2O + NADP+ → L-Aspartate + 2 H+ + NADPH in the cytosol. L aspartate semialdehyde dehydrogenase  NADP, encoded by k141_114_338.

ROS Detoxification
- 2 Hydrogen peroxide → 2 H2O + O2 in the cytosol. Catalase (EC 1.11.1.21, 1.11.1.6), encoded by k141_208_121 or k141_71_113.
- 2 H+ + 2 Superoxide anion → Hydrogen peroxide + O2 in the cytosol. Superoxide dismutase (EC 1.15.1.1), encoded by k141_208_46 or k141_71_37.

Glycerolipid Synthesis
- CDP-Diacylglycerol Hp specific + H2O → CMP + 2 H+ + Phosphatidic acid Hp specific in the cytosol. CDAPPA HP (EC 3.6.1.26), encoded by k141_71_85.
- CTP + H+ + Phosphatidic acid Hp specific ⇌ CDP-Diacylglycerol Hp specific + Diphosphate in the cytosol. DASYN HP (EC 2.7.7.41), encoded by k141_78_27.

Other Amino Acid Metabolism
- Choline + NAD+ → Betaine aldehyde + H+ + NADH in the cytosol. Choline dehydrogenase (EC 1.1.1.1), encoded by k141_159_45 or k141_19_20 or k141_77_178.
- H+ + Ammonium hydroxide ⇌ H2O + Ammonium in the cytosol. NH4OH dissociation, no gene assigned.

Carbon metabolism
- Carbon monoxide + 2 Oxidized ferredoxin + H2O ⇌ CO2 + 2 Reduced ferredoxin + 2 H+ in the cytosol. MNXR26399, encoded by k141_114_117 and k141_114_119.

Sulfite metabolism
- Hydrogen cyanide + Thiosulfate → H+ + Sulfite + Thiocyanate in the cytosol. Cyanide sulfurtransferase (EC 2.8.1.1), encoded by k141_114_331 or k141_208_146 or k141_46_132 or k141_5_73.
- Mercaptopyruvate + Sulfite → Pyruvate + Thiosulfate in the cytosol. 3-Mercaptopyruvate:Cyanide Sulfurtransferase, encoded by k141_208_146.

UTP/CTP de novo Synthesis
- (S)-Dihydroorotate + Menaquinone 6 → Menaquinol 6 + Orotate in the cytosol. DHORD3 (EC 1.3.3.1), encoded by k141_191_122.

Alternate Carbon, Ascorbate and Aldarate Metabolism
- 2,5-diketo-D-gluconate + H+ + NADPH → 2-Dehydro-D-gluconate + NADP+ in the cytosol. 2 5 diketo D gluconate reductase, encoded by k141_167_28.

Methionine Salvage
- 2,3-diketo-5-methylthio-1-phosphopentane + H2O → 1,2-Dihydroxy-5-(methylthio)pent-1-en-3-one + Phosphate in the cytosol. Enolase-phosphatase E1 (EC 3.1.3.77), no gene assigned.

Methane metabolism
- Formate + NAD+ → CO2 + NADH in the cytosol. Formate dehydrogenase (EC 1.2.1.2), encoded by k141_161_21 or k141_17_24 or k141_181_74 or k141_77_177 or k141_94_57 or (k141_71_27 and k141_94_57) or (k141_71_22 and k141_71_23 and k141_71_24 and k141_71_25).

Photosynthesis
- 2 Reduced ferredoxin + H+ + NADP+ ⇌ 2 Oxidized ferredoxin + NADPH in the cytosol. Ferredoxin---NADP+ reductase (EC 1.18.1.2), encoded by k141_65_117 or (k141_191_120 and k141_65_117).

Cholesterol metabolism
- Farnesyl diphosphate + Isopentenyl diphosphate → Geranylgeranyl diphosphate + Diphosphate in the cytosol. Farnesyltranstransferase (EC 2.5.1.29), encoded by k141_137_170 or k141_77_72 or k141_78_29.

Putative Transporters
- D-Glucarate [extracellular space] + H+ [extracellular space] → D-Glucarate [cytosol] + H+ [cytosol]. D-glucarate transport via proton symport, reversible, encoded by k141_114_209.
- 4-Aminobutanoate [cytosol] + L-Glutamate [extracellular space] ⇌ 4-Aminobutanoate [extracellular space] + L-Glutamate [cytosol]. 4-aminobutyrate/glutamate antiport, encoded by k141_24_2.

Glucan Metabolism
- Beta-1,3/1,4-glucan (Barley, n=4, Glc beta1->3,4 Glc) + 3 H2O → 4 D-Glucose in the cytosol. Glucan hydrolysis by beta-1,4- and beta-1,3 glucosidase, encoded by k141_144_118.
- Beta-1,3/1,4-glucan (Barley, n=6, Glc beta1->3,4 Glc) + 5 H2O → 6 D-Glucose in the cytosol. Glucan hydrolysis by beta-1,4- and beta-1,3 glucosidase, encoded by k141_144_118.

Calvin cycle/Pentose phosphate pathway
- (R)-S-Lactoylglutathione ⇌ Reduced glutathione + Methylglyoxal in the cytosol. Glyoxalase I; Ni-dependent (EC 4.4.1.5), encoded by k141_208_41.

Hydrogen production
- H+ + NADPH ⇌ Hydrogen + NADP+ in the cytosol. Bidirectional [NiFe] Hydrogenase (EC 1.12.1.3, 1.12.1.5), encoded by k141_147_136 and k141_191_95.

Phenylacetyl-CoA pathway
- (3S)-3-Hydroxyadipyl-CoA → Hydrogen + 3-Oxoadipyl-CoA in the cytosol. 3-hydroxyadipyl-CoA dehydrogenase, encoded by k141_114_65.

Teichoic acid biosynthesis
- All trans Hexaprenyl diphosphate + Isopentenyl diphosphate → All-trans-Heptaprenyl diphosphate + Diphosphate in the cytosol. Trans-hexaprenyltranstransferase (EC 2.5.1.-), encoded by k141_137_170.

Tyrosine metabolism
- 2-Hydroxyhepta-2-4-dienedioate ⇌ 2-Oxohept-3-ene-1,7-dioate in the cytosol. 2-hydroxyhepta-2,4-diene-1,7-dioate isomerase, encoded by k141_78_250.
- 2-Oxohept-3-ene-1,7-dioate + H2O → 2,4-Dihydroxyhept-2-enedioate in the cytosol. 2-oxo-hept-3-ene-1,7-dioate hydratase (EC 4.2.1.-), encoded by k141_78_254.

Transport of unknown mechanism
- Isobutanol [cytosol] → Isobutanol [extracellular space]. IBTOLt, no gene assigned.
- Phosphate [cytosol] → Phosphate [extracellular space]. Inorganic phosphate exchange, diffusion, encoded by k141_131_59.

Citrate cycle (TCA cycle)
- Isocitrate + NAD+ ⇌ 2-Oxoglutarate + CO2 + NADH in the cytosol. Isocitrate dehydrogenase (NAD) (EC 1.1.1.286, 1.1.1.41), encoded by k141_216_14.

Fatty acid elongation
- Acetyl-CoA + 20 H+ + 7 Malonyl CoA + 14 NADPH → 7 CO2 + 8 CoA + 6 H2O + Hexadecanoate (n-C16:0) + 14 NADP+ in the cytosol. B-ketoacyl synthetase (palmitate, n-C16:0) (EC 2.3.1.41, 2.3.1.85), encoded by k141_208_366 or (k141_164_1 and k141_164_5) or (k141_164_1 and k141_164_3 and k141_164_4 and k141_196_110) or (k141_164_1 and k141_164_3 and k141_164_4 and k141_164_5 and k141_208_8 and k141_78_22).

Laminarine Metabolism
- H2O + Laminaribiose → 2 D-Glucose in the cytosol. Laminaribiase, encoded by k141_144_118.

Membrane Metabolism
- ATP + (R)-3-Hydroxybutanoate + 2 L-Lysine + 2 NADP+ + 3.5 O2 + Octanoyl-CoA (n-C8:0CoA) + Salicylate + L-Serine → ADP + Carboxymycobactin T (R=8 carbon, final carbon is carboxyl group) + CO2 + CoA + 5 H2O + 2 H+ + 2 NADPH + Phosphate in the cytosol. MCBTS3, encoded by k141_208_365 and k141_208_366 and k141_208_369 and k141_65_203.

Cofactor and Prosthetic Group Biosynthesis, Terpenoid backbone biosynthesis
- 2-C-methyl-D-erythritol 4-phosphate + CTP + H+ → 4-(cytidine 5'-diphospho)-2-C-methyl-D-erythritol + Diphosphate in the cytosol. 2-C-methyl-D-erythritol 4-phosphate cytidylyltransferase, encoded by k141_114_252.

Inositol phosphate metabolism
- D-Glucose 6-phosphate → 1D-myo-Inositol 1-phosphate in the cytosol. Myo Inositol 1 phosphate synthase (EC 5.5.1.4), encoded by k141_147_60.

1 2 Propanediol Catabolism
- CoA + NAD+ + Propanal → H+ + NADH + Propanoyl-CoA in the cytosol. Methylmalonate-semialdehyde dehydrogenase (propanol) (EC 1.2.1.87), encoded by k141_161_54 or k141_77_136.

Inositol Metabolism
- CoA + Malonate semialdehyde + NAD+ → Acetyl-CoA + CO2 + NADH in the cytosol. Methylmalonate-semialdehyde dehydrogenase (malonic semialdehyde) (EC 1.2.1.18, 1.2.1.27), encoded by k141_161_54.

Mannitol Metabolism
- D-Mannitol + NAD+ → D-Fructose + H+ + NADH in the cytosol. Mannitol dehydrogenase (fructose) (EC 1.1.1.11, 1.1.1.67), encoded by k141_78_244.
- D-Mannitol + NAD+ ⇌ H+ + D-Mannose + NADH in the cytosol. Mannitol dehydrogenase (EC 1.1.1.255), encoded by k141_78_244.

Cofactor biosynthesis: Folate biosynthesis
- 2 H+ + 5,10-Methylenetetrahydrofolate + NADPH → 5-Methyltetrahydrofolate + NADP+ in the cytosol. 5, 10 methylenetetrahydrofolate reductase NADPH (EC 1.5.1.20), encoded by k141_181_8.

Nitrite metabolism
- Reduced ferredoxin + 2 H+ + Nitrate → Oxidized ferredoxin + H2O + Nitrite in the cytosol. NAR_syn_2, encoded by k141_17_24.
- Nitrate + Reduced thioredoxin → H2O + Nitrite + Oxidized thioredoxin in the cytosol. NTRARz, encoded by k141_65_183.

Other
- H+ + Ammonia ⇌ Ammonium in the cytosol. Ammomnium proton dissociation, spontaneous (no gene).

NO3 transport
- Nitrate [extracellular space] ⇌ Nitrate [cytosol]. Nitrate transport, extracellular, encoded by k141_144_2 or k141_78_256.

Biomass and maintenance functions
- ATP + H2O → ADP + H+ + Phosphate in the cytosol. Nucleoside-triphosphatase (ATP) (EC 3.6.1.15, 3.6.1.3, 3.6.1.5, 3.6.1.8, 3.6.3.1, 3.6.3.10, 3.6.3.11, 3.6.3.12, 3.6.3.14, 3.6.3.15, 3.6.3.16, 3.6.3.17, 3.6.3.18, 3.6.3.19, 3.6.3.2, 3.6.3.20, 3.6.3.21, 3.6.3.22, 3.6.3.23, 3.6.3.24, 3.6.3.25, 3.6.3.26, 3.6.3.27, 3.6.3.28, 3.6.3.29, 3.6.3.3, 3.6.3.30, 3.6.3.31, 3.6.3.32, 3.6.3.33, 3.6.3.34, 3.6.3.35, 3.6.3.36, 3.6.3.37, 3.6.3.38, 3.6.3.39, 3.6.3.4, 3.6.3.40, 3.6.3.41, 3.6.3.42, 3.6.3.43, 3.6.3.44, 3.6.3.46, 3.6.3.47, 3.6.3.48, 3.6.3.49, 3.6.3.5, 3.6.3.50, 3.6.3.51, 3.6.3.52, 3.6.3.53, 3.6.3.54, 3.6.3.6, 3.6.3.7, 3.6.3.8, 3.6.3.9, 3.6.4.1, 3.6.4.10, 3.6.4.11, 3.6.4.12, 3.6.4.13, 3.6.4.2, 3.6.4.3, 3.6.4.4, 3.6.4.5, 3.6.4.6, 3.6.4.7, 3.6.4.8, 3.6.4.9), encoded by k141_181_152 or k141_65_140.
- ATP + H2O → ADP + H+ + Phosphate in the cytosol. ATP maintenance requirement (EC 3.6.1.15, 3.6.1.3, 3.6.1.5), no gene assigned.

Porphyrin and chlorophyll metabolism
- Dihydrosirohydrochlorin + NADP+ → H+ + NADPH + Sirohydrochlorin in the cytosol. PC2DHG, encoded by k141_46_183.

Gluconeogenesis
- H+ + Lipoamide + Pyruvate → S-Acetyldihydrolipoamide + CO2 in the cytosol. Pyruvate dehydrogenase (lipoamide) (EC 1.2.4.1), encoded by k141_78_87 or (k141_65_82 and k141_78_87) or (k141_65_82 and k141_77_184 and k141_78_87).
- S-Acetyldihydrolipoamide + CoA ⇌ Acetyl-CoA + Dihydrolipoamide in the cytosol. Pyruvate dehydrogenase (dihydrolipoamide) reversible (EC 2.3.1.12, 2.3.1.168), encoded by k141_65_82 or k141_78_86.

Phenylalanine metabolism
- H2O + O2 + Phenethylamine → Hydrogen peroxide + Ammonium + Phenylacetaldehyde in the cytosol. Phenethylamine oxidase (EC 1.4.3.21, 1.4.3.22, 1.4.3.4, 1.4.3.6), no gene assigned.
- FAD + H2O + D-phenylalanine + 2 H+ → FADH2 + Ammonium + Phenylpyruvate in the cytosol. D Amino acid dehydrogenase  phe D, encoded by k141_32_55.

Aromatic Compounds Degradation, Phenylacetyl CoA Catabolom
- H2O + Phenethylamine + Pyrroloquinoline-quinone → Ammonium + Phenylacetaldehyde + Reduced pyrroloquinoline-quinone in the periplasm. Phenethylamine pqq  oxidoreductase  deaminating, no gene assigned.

Pyruvate metabolism/TCA Reactions
- Bicarbonate + Phosphoenolpyruvate → Oxaloacetate + Phosphate in the cytosol. Phosphoenolpyruvate carboxylase, encoded by k141_71_126.

Glyoxylate Biosynthesis
- L 1 Pyrroline 3 hydroxy 5 carboxylate + H2O + H+ ⇌ L 4 Hydroxyglutamate semialdehyde in the cytosol. PHCHGS, no gene assigned.

Aromatic Compounds Degradation, Homogentisate pathway
- O2 + L-Phenylalanine + Tetrahydromonapterin → Dihydromonapterin + H2O + L-Tyrosine in the cytosol. L Phenylalanine tetrahydrobiopterinoxygen oxidoreductase  Tetrahydromonapterin, no gene assigned.

Phosphonate and phosphate metabolism
- H2O + NAD+ + Phosphonate ⇌ 3 H+ + NADH + Phosphate in the cytosol. PHNO, encoded by k141_181_89 or k141_181_90.

CoA Biosynthesis
- D-4'-Phosphopantothenate + ATP + L-Cysteine → N-((R)-4-Phosphopantothenoyl)-L-cysteine + AMP + H+ + Diphosphate in the cytosol. 4'-Phosphopantothenate:L-cysteine ligase (EC 6.3.2.5), encoded by k141_120_18.

Amino acid metabolism: Proline and Arginine metabolism
- 2-Oxoglutarate + O2 + L-Proline → Trans 4 Hydroxy L proline + CO2 + Succinate in the cytosol. Prolyl 4-hydroxylase (EC 1.14.11.2), no gene assigned.

Translation
- Alpha-D-Ribose 5-phosphate + Uracil → H2O + Pseudouridine 5 phosphate in the cytosol. Pseudouridylate synthase, encoded by k141_164_10 or k141_78_361.

Vitamin B6 metabolism
- O2 + Pyridoxine → Hydrogen peroxide + Pyridoxal in the cytosol. Pyridoxine oxidase (EC 1.1.3.12, 1.4.3.5), encoded by k141_77_178.
- H+ + NADPH + Pyridoxal → NADP+ + Pyridoxine in the cytosol. Pyridoxine:NADP+ 4-oxidoreductase (EC 1.1.1.65), encoded by k141_208_159 or k141_77_74.

Raffinose Metabolism
- H2O + Raffinose → D-Fructose + Melibiose in the cytosol. Raffinose hydrolyzing enzyme (EC 3.2.1.26), encoded by k141_147_70.

siderophore biosynthesis
- Isochorismate → Pyruvate + Salicylate in the cytosol. Salicylate synthase (EC 4.2.99.21), encoded by k141_208_360.

superoxide radicals degradation
- 2 H+ + 2 Superoxide anion → Hydrogen peroxide + O2 in the periplasm. Superoxide dismutase (EC 1.15.1.1), encoded by k141_208_36.

FUM transport
- Fumarate [extracellular space] + Succinate [cytosol] ⇌ Fumarate [cytosol] + Succinate [extracellular space]. Succinate:fumarate antiporter, encoded by k141_181_129.

Sulfur Cysteine and methionine metabolism
- 6 Reduced ferredoxin + 8 H+ + Sulfite → 6 Oxidized ferredoxin + 3 H2O + Hydrogen sulfide in the cytosol. Ferredoxin-sulfite reductase (EC 1.8.7.1), encoded by k141_114_235.

Aminosugar metabolism
- H2O + UDP-N-acetyl-D-glucosamine ⇌ N-Acetyl-D-mannosamine + H+ + UDP in the cytosol. UDP-N-acetyl-D-glucosamine 2-epimerase (Hydrolysis) (EC 3.2.1.183, 5.1.3.14, 5.1.3.7), encoded by k141_123_59 or k141_123_61.
- UDP-N-acetyl-D-glucosamine ⇌ UDP-N-acetyl-D-galactosamine in the cytosol. UDP-N-acetylglucosamine 4-epimerase (EC 5.1.3.2, 5.1.3.7), encoded by k141_123_59 or k141_65_47 or k141_81_28.

UREA CYCLE
- H2O + 2 H+ + Urea → CO2 + 2 Ammonium in the cytosol. Urease (EC 3.5.1.5), encoded by k141_114_273.